A KEGG organism pathway
Organism: Streptomyces scabiei (Prokaryotes > Bacteria > Actinomycetota > Streptomyces)
Projected from a reference pathway through KEGG orthologs, so not all of it need apply to this organism.

## Reaction sequence 1
(1) ADP => dADP. dADP + Thioredoxin disulfide + H2O <=> Thioredoxin + ADP (R02017, EC 1.17.4.1). Catalysed by ribonucleoside-diphosphate reductase alpha chain: nrdJ (SCAB_24631), nrdL (SCAB_30261); ribonucleoside-diphosphate reductase beta chain: nrdM (SCAB_30271).
(2) dADP <=> dATP. ATP + dADP <=> ADP + dATP (R01137, EC 2.7.4.6). Catalysed by nucleoside-diphosphate kinase: ndk (SCAB_60011).
(3) New starting compound: GDP => dGDP. dGDP + Thioredoxin disulfide + H2O <=> GDP + Thioredoxin (R02019, EC 1.17.4.1). Catalysed by ribonucleoside-diphosphate reductase alpha chain: nrdJ, nrdL; ribonucleoside-diphosphate reductase beta chain: nrdM.
(4) dGDP <=> dGTP. ATP + dGDP <=> ADP + dGTP (R01857, EC 2.7.4.6). Catalysed by nucleoside-diphosphate kinase: ndk.
(5) New starting compound: CDP => dCDP. dCDP + Thioredoxin disulfide + H2O <=> Thioredoxin + CDP (R02024, EC 1.17.4.1). Catalysed by ribonucleoside-diphosphate reductase alpha chain: nrdJ, nrdL; ribonucleoside-diphosphate reductase beta chain: nrdM.
(6) dCDP <=> dCTP. ATP + dCDP <=> ADP + dCTP (R02326, EC 2.7.4.6). Catalysed by nucleoside-diphosphate kinase: ndk.
(7) New starting compound: UDP <=> dUDP. dUDP + Thioredoxin disulfide + H2O <=> Thioredoxin + UDP (R02018, EC 1.17.4.1). Catalysed by ribonucleoside-diphosphate reductase alpha chain: nrdJ, nrdL; ribonucleoside-diphosphate reductase beta chain: nrdM.
(8) dUDP <=> dUTP. ATP + dUDP <=> ADP + dUTP (R02331, EC 2.7.4.6). Catalysed by nucleoside-diphosphate kinase: ndk.

## Reaction sequence 2
(1) IMP => Xanthosine 5'-phosphate. IMP + NAD+ + H2O <=> Xanthosine 5'-phosphate + NADH + H+ (R01130, EC 1.1.1.205). Catalysed by IMP dehydrogenase: SCAB_36201, SCAB_36211.
(2) Xanthosine 5'-phosphate => GMP. ATP + Xanthosine 5'-phosphate + Ammonia <=> AMP + Diphosphate + GMP (R01230, EC 6.3.5.2). Catalysed by GMP synthase (glutamine-hydrolysing): guaA (SCAB_36051). Alternatively: ATP + Xanthosine 5'-phosphate + L-Glutamine + H2O <=> AMP + Diphosphate + GMP + L-Glutamate (R01231, EC 6.3.5.2). Catalysed by GMP synthase (glutamine-hydrolysing): guaA.
(3) GMP <=> GDP. ATP + GMP <=> ADP + GDP (R00332, EC 2.7.4.8). Catalysed by guanylate kinase: SCAB_75271.
(4) GDP <=> GTP. ATP + GDP <=> ADP + GTP (R00330, EC 2.7.4.6). Catalysed by nucleoside-diphosphate kinase: ndk.

## Reaction sequence 3
(1) UMP <=> UDP. ATP + UMP <=> ADP + UDP (R00158, EC 2.7.4.22). Catalysed by uridylate kinase: pyrH (SCAB_26001).
(2) UDP <=> UTP. ATP + UDP <=> ADP + UTP (R00156, EC 2.7.4.6). Catalysed by nucleoside-diphosphate kinase: ndk.
(3) UTP => CTP. ATP + UTP + Ammonia <=> ADP + Orthophosphate + CTP (R00571, EC 6.3.4.2). Catalysed by CTP synthase: pyrG (SCAB_71801). Alternatively: ATP + UTP + L-Glutamine + H2O <=> ADP + Orthophosphate + CTP + L-Glutamate (R00573, EC 6.3.4.2). Catalysed by CTP synthase: pyrG.
(4) CTP <=> CDP. ATP + CDP <=> ADP + CTP (R00570, EC 2.7.4.6). Catalysed by nucleoside-diphosphate kinase: ndk.

## Reaction sequence 4 (genes listed for only part of it)
(1) AMP => IMP. Reaction R00181. No gene is listed for this step.
(2) IMP => Inosine. IMP + H2O <=> Inosine + Orthophosphate (R01126, EC 3.1.3.5). Catalysed by 5'-nucleotidase: SCAB_49491, SCAB_88081; 5'-nucleotidase: SCAB_57241; 5'-nucleotidase / UDP-sugar diphosphatase: SCAB_48701.
(3) From the substrate of step 1: AMP => Adenosine. AMP + H2O <=> Adenosine + Orthophosphate (R00183, EC 3.1.3.5). Catalysed by 5'-nucleotidase: SCAB_49491, SCAB_88081; 5'-nucleotidase: SCAB_57241; 5'-nucleotidase / UDP-sugar diphosphatase: SCAB_48701.
(4) Adenosine => Inosine. Adenosine + H2O <=> Inosine + Ammonia (R01560, EC 3.5.4.4). Catalysed by adenosine deaminase: SCAB_34861, add (SCAB_37281), SCAB_85271; purine-nucleoside/S-methyl-5'-thioadenosine phosphorylase / adenosine deaminase: SCAB_68041.
(5) Inosine <=> Hypoxanthine. Inosine + Orthophosphate <=> Hypoxanthine + alpha-D-Ribose 1-phosphate (R01863, EC 2.4.2.1). Catalysed by purine-nucleoside phosphorylase: SCAB_34681; purine-nucleoside/S-methyl-5'-thioadenosine phosphorylase / adenosine deaminase: SCAB_68041.
(6) Hypoxanthine => Xanthine. Hypoxanthine + NAD+ + H2O <=> Xanthine + NADH + H+ (R01768, EC 1.17.1.4). Catalysed by xanthine dehydrogenase YagR molybdenum-binding subunit: SCAB_4431, SCAB_82111, SCAB_88631; xanthine dehydrogenase YagS FAD-binding subunit: SCAB_4441, SCAB_82101, SCAB_88621; xanthine dehydrogenase YagT iron-sulfur-binding subunit: SCAB_4451, SCAB_82091, SCAB_88611.
(7) Xanthine => Urate. Xanthine + NAD+ + H2O <=> Urate + NADH + H+ (R02103, EC 1.17.1.4). Catalysed by xanthine dehydrogenase YagR molybdenum-binding subunit: SCAB_4431, SCAB_82111, SCAB_88631; xanthine dehydrogenase YagS FAD-binding subunit: SCAB_4441, SCAB_82101, SCAB_88621; xanthine dehydrogenase YagT iron-sulfur-binding subunit: SCAB_4451, SCAB_82091, SCAB_88611.

## Reaction sequence 5
(1) IMP => N6-(1,2-Dicarboxyethyl)-AMP. GTP + IMP + L-Aspartate <=> GDP + Orthophosphate + N6-(1,2-Dicarboxyethyl)-AMP (R01135, EC 6.3.4.4). Catalysed by adenylosuccinate synthase: purA (SCAB_41891).
(2) N6-(1,2-Dicarboxyethyl)-AMP => AMP. N6-(1,2-Dicarboxyethyl)-AMP <=> Fumarate + AMP (R01083, EC 4.3.2.2). Catalysed by adenylosuccinate lyase: SCAB_78051.
(3) AMP <=> ADP. ATP + AMP <=> 2 ADP (R00127, EC 2.7.4.3). Catalysed by adenylate kinase: SCAB_3431, adk (SCAB_36731).
(4) ADP <=> ATP. ATP + NDP <=> ADP + Nucleoside triphosphate (R00331, EC 2.7.4.6). Catalysed by nucleoside-diphosphate kinase: ndk.

## Reaction sequence 6
(1) GMP => Guanosine. GMP + H2O <=> Guanosine + Orthophosphate (R01227, EC 3.1.3.5). Catalysed by 5'-nucleotidase: SCAB_49491, SCAB_88081; 5'-nucleotidase: SCAB_57241; 5'-nucleotidase / UDP-sugar diphosphatase: SCAB_48701.
(2) Guanosine <=> Guanine. Guanosine + Orthophosphate <=> Guanine + alpha-D-Ribose 1-phosphate (R02147, EC 2.4.2.1). Catalysed by purine-nucleoside phosphorylase: SCAB_34681; purine-nucleoside/S-methyl-5'-thioadenosine phosphorylase / adenosine deaminase: SCAB_68041.
(3) Guanine => Xanthine. Guanine + H2O <=> Xanthine + Ammonia (R01676, EC 3.5.4.3). Catalysed by guanine deaminase: SCAB_2461.
(4) Xanthine => Urate. Reaction R02103 (SCAB_4431, SCAB_82111, SCAB_88631, SCAB_4441, SCAB_82101, SCAB_88621, SCAB_4451, SCAB_82091, SCAB_88611), as in step 7 of reaction sequence 4.

## Reaction sequence 7 (genes listed for only part of it)
(1) UDP <=> dUDP. Reaction R02018 (nrdJ, nrdL, nrdM), as in step 7 of reaction sequence 1.
(2) dUDP <=> dUTP. Reaction R02331 (ndk), as in step 8 of reaction sequence 1.
(3) dUTP => dUMP. dUTP + H2O <=> dUMP + Diphosphate (R02100, EC 3.6.1.23). Catalysed by dUTP diphosphatase: dut (SCAB_24021).
(4) dUMP => dTMP. Reaction R02101 or R06613. No gene is listed for this step.
(5) dTMP => dTDP. ATP + dTMP <=> ADP + dTDP (R02094, EC 2.7.4.9). Catalysed by dTMP kinase: SCAB_40591, tmk (SCAB_40761).
(6) dTDP <=> dTTP. ATP + dTDP <=> ADP + dTTP (R02093, EC 2.7.4.6). Catalysed by nucleoside-diphosphate kinase: ndk.

## Further reactions
* Adenine <=> AMP. AMP + Diphosphate <=> Adenine + 5-Phospho-alpha-D-ribose 1-diphosphate (R00190, EC 2.4.2.7). Catalysed by adenine phosphoribosyltransferase: apt (SCAB_74931).
* Adenine => Hypoxanthine. Adenine + H2O <=> Hypoxanthine + Ammonia (R01244, EC 3.5.4.2). Catalysed by adenine deaminase: SCAB_61641.
* Hypoxanthine => IMP. IMP + Diphosphate <=> Hypoxanthine + 5-Phospho-alpha-D-ribose 1-diphosphate (R01132, EC 2.4.2.8). Catalysed by hypoxanthine phosphoribosyltransferase: hprT (SCAB_39791).
* GMP => IMP. IMP + Ammonia + NADP+ <=> GMP + NADPH + H+ (R01134, EC 1.7.1.7). Catalysed by GMP reductase: guaB3 (SCAB_75391).
* dGTP => Deoxyguanosine. dGTP + H2O <=> Deoxyguanosine + Triphosphate (R01856, EC 3.1.5.1). Catalysed by dGTPase: SCAB_62461.
* dGMP => Deoxyguanosine. dGMP + H2O <=> Deoxyguanosine + Orthophosphate (R01968, EC 3.1.3.5). Catalysed by 5'-nucleotidase: SCAB_49491, SCAB_88081; 5'-nucleotidase: SCAB_57241; 5'-nucleotidase / UDP-sugar diphosphatase: SCAB_48701.
* Deoxyguanosine <=> Guanine. Deoxyguanosine + Orthophosphate <=> Guanine + 2-Deoxy-D-ribose 1-phosphate (R01969, EC 2.4.2.1). Catalysed by purine-nucleoside phosphorylase: SCAB_34681.
* Guanine => GMP. GMP + Diphosphate <=> Guanine + 5-Phospho-alpha-D-ribose 1-diphosphate (R01229, EC 2.4.2.8). Catalysed by hypoxanthine phosphoribosyltransferase: hprT.
* dGMP <=> dGDP. ATP + dGMP <=> ADP + dGDP (R02090, EC 2.7.4.8). Catalysed by guanylate kinase: SCAB_75271.
* Cytosine => Uracil. Cytosine + H2O <=> Uracil + Ammonia (R00974, EC 3.5.4.1). Catalysed by cytosine/creatinine deaminase: SCAB_37331; cytosine/creatinine deaminase: SCAB_38521.
* Uracil => UMP. UMP + Diphosphate <=> Uracil + 5-Phospho-alpha-D-ribose 1-diphosphate (R00966, EC 2.4.2.9). Catalysed by uracil phosphoribosyltransferase: SCAB_47351; pyrimidine operon attenuation protein / uracil phosphoribosyltransferase: pyrR (SCAB_75181).
* UMP => Uridine. UMP + H2O <=> Uridine + Orthophosphate (R00963, EC 3.1.3.5). Catalysed by 5'-nucleotidase: SCAB_49491, SCAB_88081; 5'-nucleotidase: SCAB_57241; 5'-nucleotidase / UDP-sugar diphosphatase: SCAB_48701.
* Uridine => UMP. ATP + Uridine <=> ADP + UMP (R00964, EC 2.7.1.48). Catalysed by uridine kinase: SCAB_34781.
* Uridine => UMP. GTP + Uridine <=> GDP + UMP (R00968, EC 2.7.1.48). Catalysed by uridine kinase: SCAB_34781.
* CMP => Cytidine. CMP + H2O <=> Cytidine + Orthophosphate (R00511, EC 3.1.3.5). Catalysed by 5'-nucleotidase: SCAB_49491, SCAB_88081; 5'-nucleotidase: SCAB_57241; 5'-nucleotidase / UDP-sugar diphosphatase: SCAB_48701.
* Cytidine => CMP. ATP + Cytidine <=> ADP + CMP (R00513, EC 2.7.1.48). Catalysed by uridine kinase: SCAB_34781.
* CMP <=> CDP. ATP + CMP <=> ADP + CDP (R00512, EC 2.7.4.25). Catalysed by CMP/dCMP kinase: cmk (SCAB_71981).
* Cytidine => CMP. GTP + Cytidine <=> GDP + CMP (R00517, EC 2.7.1.48). Catalysed by uridine kinase: SCAB_34781.
* Cytidine => Uridine. Cytidine + H2O <=> Uridine + Ammonia (R01878, EC 3.5.4.5). Catalysed by cytidine deaminase: SCAB_34931, SCAB_79231.
* dUMP => dUDP. ATP + dUMP <=> ADP + dUDP (R02098, EC 2.7.4.9). Catalysed by dTMP kinase: SCAB_40591, tmk.
* dUMP => Deoxyuridine. dUMP + H2O <=> Deoxyuridine + Orthophosphate (R02102, EC 3.1.3.5). Catalysed by 5'-nucleotidase: SCAB_49491, SCAB_88081; 5'-nucleotidase: SCAB_57241; 5'-nucleotidase / UDP-sugar diphosphatase: SCAB_48701.
* Deoxyuridine => dUMP. ATP + Deoxyuridine <=> ADP + dUMP (R02099, EC 2.7.1.21). Catalysed by thymidine kinase: SCAB_24181.
* dCMP => Deoxycytidine. dCMP + H2O <=> Deoxycytidine + Orthophosphate (R01664, EC 3.1.3.5). Catalysed by 5'-nucleotidase: SCAB_49491, SCAB_88081; 5'-nucleotidase: SCAB_57241; 5'-nucleotidase / UDP-sugar diphosphatase: SCAB_48701.
* dCMP <=> dCDP. ATP + dCMP <=> ADP + dCDP (R01665, EC 2.7.4.25). Catalysed by CMP/dCMP kinase: cmk.
* Deoxycytidine => Deoxyuridine. Deoxycytidine + H2O <=> Deoxyuridine + Ammonia (R02485, EC 3.5.4.5). Catalysed by cytidine deaminase: SCAB_34931, SCAB_79231.
* dCTP => dUTP. dCTP + H2O <=> dUTP + Ammonia (R02325, EC 3.5.4.13). Catalysed by dCTP deaminase: SCAB_42681, SCAB_48711, SCAB_48721.
* dTMP => Thymidine. dTMP + H2O <=> Thymidine + Orthophosphate (R01569, EC 3.1.3.5). Catalysed by 5'-nucleotidase: SCAB_49491, SCAB_88081; 5'-nucleotidase: SCAB_57241; 5'-nucleotidase / UDP-sugar diphosphatase: SCAB_48701.
* Thymidine => dTMP. ATP + Thymidine <=> ADP + dTMP (R01567, EC 2.7.1.21). Catalysed by thymidine kinase: SCAB_24181.
* Thymidine <=> Thymine. Thymidine + Orthophosphate <=> Thymine + 2-Deoxy-D-ribose 1-phosphate (R01570, EC 2.4.2.4). Catalysed by thymidine phosphorylase: deoA (SCAB_34921).
* dTTP => dTMP. dTTP + H2O <=> dTMP + Diphosphate (R11323, EC 3.6.1.-). Catalysed by nucleoside triphosphate pyrophosphatase: SCAB_34601.
* Adenosine <=> AMP. ATP + Adenosine <=> ADP + AMP (R00185, EC 2.7.1.20). Catalysed by adenosine kinase: SCAB_67271.
* Adenosine <=> Adenine. Adenosine + Orthophosphate <=> Adenine + alpha-D-Ribose 1-phosphate (R01561, EC 2.4.2.1). Catalysed by purine-nucleoside phosphorylase: SCAB_34681; purine-nucleoside/S-methyl-5'-thioadenosine phosphorylase / adenosine deaminase: SCAB_68041.
* Xanthine => Xanthosine 5'-phosphate. Xanthosine 5'-phosphate + Diphosphate <=> Xanthine + 5-Phospho-alpha-D-ribose 1-diphosphate (R02142, EC 2.4.2.8). Catalysed by hypoxanthine phosphoribosyltransferase: hprT.
* Xanthosine 5'-phosphate => Xanthosine. Xanthosine 5'-phosphate + H2O <=> Xanthosine + Orthophosphate (R02719, EC 3.1.3.5). Catalysed by 5'-nucleotidase: SCAB_49491, SCAB_88081; 5'-nucleotidase: SCAB_57241; 5'-nucleotidase / UDP-sugar diphosphatase: SCAB_48701.
* Xanthosine <=> Xanthine. Xanthosine + Orthophosphate <=> Xanthine + alpha-D-Ribose 1-phosphate (R02297, EC 2.4.2.1). Catalysed by purine-nucleoside phosphorylase: SCAB_34681.
* UTP => UMP. UTP + H2O <=> UMP + Diphosphate (R00662, EC 3.6.1.-). Catalysed by nucleoside triphosphate pyrophosphatase: SCAB_34601.
* CTP => CMP. CTP + H2O <=> CMP + Diphosphate (R00515, EC 3.6.1.-). Catalysed by nucleoside triphosphate pyrophosphatase: SCAB_34601.
* XTP => Xanthosine 5'-phosphate. XTP + H2O <=> Xanthosine 5'-phosphate + Diphosphate (R02720, EC 3.6.1.66). Catalysed by XTP/dITP diphosphohydrolase: SCAB_56751.
* dIDP <=> dITP. ATP + dIDP <=> ADP + dITP (R03530, EC 2.7.4.6). Catalysed by nucleoside-diphosphate kinase: ndk.
* dITP => 2'-Deoxyinosine 5'-phosphate. dITP + H2O <=> 2'-Deoxyinosine 5'-phosphate + Diphosphate (R03531, EC 3.6.1.66). Catalysed by XTP/dITP diphosphohydrolase: SCAB_56751.
* 2'-Deoxyinosine 5'-phosphate => Deoxyinosine. 2'-Deoxyinosine 5'-phosphate + H2O <=> Deoxyinosine + Orthophosphate (R12958, EC 3.1.3.5). Catalysed by 5'-nucleotidase: SCAB_49491, SCAB_88081; 5'-nucleotidase: SCAB_57241; 5'-nucleotidase / UDP-sugar diphosphatase: SCAB_48701.
* Deoxyinosine <=> Hypoxanthine. Deoxyinosine + Orthophosphate <=> Hypoxanthine + 2-Deoxy-D-ribose 1-phosphate (R02748, EC 2.4.2.1). Catalysed by purine-nucleoside phosphorylase: SCAB_34681.
* IDP <=> ITP. ATP + IDP <=> ADP + ITP (R00722, EC 2.7.4.6). Catalysed by nucleoside-diphosphate kinase: ndk.
* dAMP <=> dADP. ATP + dAMP <=> ADP + dADP (R01547, EC 2.7.4.3). Catalysed by adenylate kinase: SCAB_3431, adk.
* dAMP => Deoxyadenosine. dAMP + H2O <=> Deoxyadenosine + Orthophosphate (R02088, EC 3.1.3.5). Catalysed by 5'-nucleotidase: SCAB_49491, SCAB_88081; 5'-nucleotidase: SCAB_57241; 5'-nucleotidase / UDP-sugar diphosphatase: SCAB_48701.
* Deoxyadenosine => Deoxyinosine. Deoxyadenosine + H2O <=> Deoxyinosine + Ammonia (R02556, EC 3.5.4.4). Catalysed by adenosine deaminase: SCAB_34861, add, SCAB_85271.
* Deoxyadenosine <=> Adenine. Deoxyadenosine + Orthophosphate <=> Adenine + 2-Deoxy-D-ribose 1-phosphate (R02557, EC 2.4.2.1). Catalysed by purine-nucleoside phosphorylase: SCAB_34681.

This pathway is Nucleotide metabolism - Streptomyces scabiei.
KEGG pathway scb01232
Class: Pathway map

## Modules complete in this genome
* Adenine ribonucleotide biosynthesis, IMP => ADP,ATP (M00049)
* Guanine ribonucleotide biosynthesis, IMP => GDP,GTP (M00050)
* Pyrimidine ribonucleotide biosynthesis, UMP => UDP/UTP,CDP/CTP (M00052)
* Deoxyribonucleotide biosynthesis, ADP/GDP/CDP/UDP => dATP/dGTP/dCTP/dUTP (M00053)
* Guanine ribonucleotide degradation, GMP => Urate (M00959)
* Adenine ribonucleotide degradation, AMP => Urate (M00958)
